Fructose and mannose metabolism in Bosea thiooxidans DSM 9653
Subsystem of EMBL GEMs Bosea thiooxidans DSM 9653, a genome-scale metabolic model of Bosea thiooxidans DSM 9653. It holds 3 reactions and 3 genes.
The model file names no subsystems; reactions are grouped by the subsystem or pathway that their identifiers have in BiGG, VMH, KEGG or MetaCyc, so a group may be only a fragment of its pathway.

1. D Fructose 1 phosphate D glyceraldehyde 3 phosphate lyase (FBA2), EC 4.1.2.13
   D-Fructose 1-phosphate <=> Dihydroxyacetone phosphate + D-Glyceraldehyde  (cytosol)
   Genes: WP_055728055.1

2. Mannose 1 phosphate guanylyltransferase (MAN1PT), EC 2.7.7.13
   GTP + H+ + D-Mannose 1-phosphate => GDP-D-mannose + Diphosphate  (cytosol)
   Genes: WP_055730126.1

3. D sorbitol dehydrogenase  D fructose producing (SBTD_D2), EC 1.1.1.15
   NAD+ + D-Sorbitol => D-Fructose + H+ + NADH  (cytosol)
   Genes: WP_055730522.1